One subsystem of BY (cumbof/muODE), a genome-scale metabolic model of an organism or community that the file does not name: 5 reactions and 20 genes.

1. 3-D-Glucuronosyl-N2,6-disulfo-beta-D-glucosamine glucuronohydrolase, EC 3.2.1.56
   H2O + 3-D-Glucuronosyl-N2,6-disulfo-beta-D-glucosamine -> Glucuronate + N2,6-Disulfo-D-glucosamine  (cytosol)
   Genes: CM170637_1_107 or CM170637_1_1453 or CM170637_1_3017 or CM170637_1_3024 or CM170637_1_4428 or CM170637_1_4614 or CM170637_1_4629 or CM170637_1_822 or CM170637_1_854
   KEGG R04512, R06143; MetaNetX MNXR108938

2. N,6-O-Disulfo-D-glucosamine 6-sulfohydrolase, EC 3.1.6.11
   H2O + N2,6-Disulfo-D-glucosamine -> H+ + Sulfate + N-Sulfo-D-glucosamine  (cytosol)
   KEGG R03216; MetaNetX MNXR108027

3. N-Sulfo-D-glucosamine sulfohydrolase, EC 3.10.1.1
   H2O + N-Sulfo-D-glucosamine -> Sulfate + GLUM  (cytosol)
   Genes: CM170637_1_101 or CM170637_1_109 or CM170637_1_1301 or CM170637_1_1481 or CM170637_1_1533 or CM170637_1_1956 or CM170637_1_429 or CM170637_1_667 or CM170637_1_672 or CM170637_1_679 or CM170637_1_694
   KEGG R01963; MetaNetX MNXR107251

4. N-Sulfo-D-glucosamine sulfohydrolase, EC 3.10.1.1
   H2O + N-Sulfo-D-glucosamine -> Sulfate + beta-D-Glucosamine  (cytosol)
   Genes: CM170637_1_101 or CM170637_1_109 or CM170637_1_1301 or CM170637_1_1481 or CM170637_1_1533 or CM170637_1_1956 or CM170637_1_429 or CM170637_1_667 or CM170637_1_672 or CM170637_1_679 or CM170637_1_694

5. 3-D-Glucuronosyl-N2,6-disulfo-beta-D-glucosamine glucuronohydrolase, EC 3.2.1.56
   H2O + 3-D-Glucuronosyl-N2,6-disulfo-beta-D-glucosamine -> N2,6-Disulfo-D-glucosamine + beta-D-Glucuronic acid  (cytosol)
   Genes: CM170637_1_107 or CM170637_1_1453 or CM170637_1_3017 or CM170637_1_3024 or CM170637_1_4428 or CM170637_1_4614 or CM170637_1_4629 or CM170637_1_822 or CM170637_1_854

Genes: CM170637_1_101, CM170637_1_109, CM170637_1_1301, CM170637_1_1481, CM170637_1_1533, CM170637_1_1956, CM170637_1_429, CM170637_1_667, CM170637_1_672, CM170637_1_679, CM170637_1_694, CM170637_1_107, CM170637_1_1453, CM170637_1_3017, CM170637_1_3024, CM170637_1_4428, CM170637_1_4614, CM170637_1_4629, CM170637_1_822, CM170637_1_854

Subsystem: heparin degradation